Oxidative phosphorylation in Homo sapiens
Subsystem of blankName (saracardoso/Metabolic_Models), a genome-scale metabolic model of Homo sapiens. It holds 10 reactions and 100 genes.

1. MAR03975, EC 3.6.1.1
   H2O + PPi => H+ + 2 Pi  (endoplasmic reticulum)
   Genes: LHPP or PPA2 or PRUNE1 or PPA1
   Evidence: PMID 10542310, 16300924
   Rhea 24577, 24576; KEGG R00004; MetaNetX MNXR100808 Closed in the default model.

2. MAR03977, EC 3.6.1.1
   H2O + PPi => H+ + 2 Pi  (cytosol)
   Genes: LHPP or PPA2 or PRUNE1 or PPA1
   Evidence: PMID 10542310, 16300924
   Rhea 24577, 24576; KEGG R00004; MetaNetX MNXR100808 Closed in the default model.

3. MAR03979, EC 3.6.1.1
   H2O + PPi => H+ + 2 Pi  (peroxisome)
   Genes: LHPP or PPA2 or PRUNE1 or PPA1
   Evidence: PMID 10542310, 16300924
   Rhea 24577, 24576; KEGG R00004; MetaNetX MNXR100808 Closed in the default model.

4. MAR06911, EC 1.5.5.1
   FADH2 + ubiquinone <=> FAD + ubiquinol  (mitochondria)
   Genes: ETFB or ETFA or SDHC or ETFDH

5. MAR06912, EC 3.6.1.1
   H2O + PPi => H+ + 2 Pi  (mitochondria)
   Genes: LHPP or PPA2 or PRUNE1 or PPA1
   Evidence: PMID 10542310, 16300924
   Rhea 24577, 24576; KEGG R00004; MetaNetX MNXR100808

6. MAR06916, EC 3.6.1.3, 3.6.1.5, 3.6.3.1, 3.6.3.10, 3.6.3.14, 3.6.3.8, 3.6.3.9, 3.6.4.3, 3.6.4.4, 3.6.4.6, 3.6.4.12, 3.6.4.13
   ADP [mitochondria] + Pi [mitochondria] + 3 H+ [inner mitochondria] => ATP [mitochondria] + 2 H+ [mitochondria] + H2O [mitochondria]
   Genes: ATP5F1D and ATP5F1B and ATP5PB and ATP5F1E and ATP5MC2 and ATP5F1A and ATP5MC3 and ATP5PF and ATP5MJ and ATP5MC1 and ATP5F1C and ATP5MG and ATP5PD and ATP5ME and ATP5MK and MT-ATP6 and MT-ATP8 and ATP5MF and ATP5PO
   Evidence: PMID 2687158
   KEGG R00086; MetaNetX MNXR96131, MNXR96136

7. MAR06921, EC 1.6.5.3
   5 H+ [mitochondria] + NADH [mitochondria] + ubiquinone [mitochondria] => NAD+ [mitochondria] + ubiquinol [mitochondria] + 4 H+ [inner mitochondria]
   Genes: NDUFAB1 and NDUFS1 and NDUFB4 and NDUFB2 and NDUFB7 and NDUFC1 and NDUFS8 and NDUFS7 and NDUFB3 and NDUFA8 and NDUFA1 and NDUFA5 and NDUFA10 and NDUFA2 and NDUFB5 and NDUFA9 and NDUFB10 and NDUFS6 and NDUFB11 and NDUFB9 and NDUFC2 and NDUFS2 and NDUFV3 and NDUFS4 and NDUFB6 and NDUFB8 and NDUFV1 and NDUFS5 and NDUFA3 and NDUFA11 and NDUFV2 and NDUFB1 and NDUFA12 and NDUFA6 and NDUFA13 and COXFA4 and MT-ND6 and MT-ND2 and MT-ND5 and MT-ND3 and MT-ND4 and MT-ND1 and MT-ND4L and NDUFS3
   Evidence: PMID 8443209
   KEGG R02163; MetaNetX MNXR101870

8. MAR06914, EC 1.9.3.1
   4 ferrocytochrome C [mitochondria] + 8 H+ [mitochondria] + O2 [mitochondria] => 4 ferricytochrome C [mitochondria] + 2 H2O [mitochondria] + 4 H+ [inner mitochondria]
   Genes: COX6A1 and COX7A2 and COX6B1 and COX7C and COX4I2 and COX4I1 and COX7B and COX5B and COX6A2 and COX6B2 and COX7A1 and COX6C and COX7B2 and COX8A and COX5A and COX8C and MT-CO2 and MT-CO1 and MT-CO3
   Evidence: PMID 3030416
   KEGG R00081; MetaNetX MNXR106380 Closed in the default model.

9. MAR06918, EC 1.10.2.2
   2 ferricytochrome C [mitochondria] + 2 H+ [mitochondria] + ubiquinol [mitochondria] => 2 ferrocytochrome C [mitochondria] + ubiquinone [mitochondria] + 4 H+ [inner mitochondria]
   Genes: UQCRC1 and UQCR11 and UQCRC2 and UQCRB and UQCRQ and UQCRFS1 and UQCRH and CYC1 and UQCR10 and MT-CYB
   Evidence: PMID 459885
   KEGG R02161; MetaNetX MNXR107339

10. CYOOm3i (MAR13081)
   4 ferrocytochrome C [mitochondria] + 7.92 H+ [mitochondria] + O2 [mitochondria] => 4 ferricytochrome C [mitochondria] + 1.96 H2O [mitochondria] + 0.02 O2- [mitochondria] + 4 H+ [inner mitochondria]
   Genes: COX6A1 and COX7A2 and COX6B1 and COX7C and COX4I2 and COX4I1 and COX7B and COX5B and COX6A2 and COX6B2 and COX7A1 and COX6C and COX7B2 and COX8A and COX5A and COX8C and MT-CO2 and MT-CO1 and MT-CO3

Genes: LHPP, PPA2, PRUNE1, PPA1, ETFB, ETFA, SDHC, ETFDH, COX6A1, COX7A2, COX6B1, COX7C, COX4I2, COX4I1, COX7B, COX5B, COX6A2, COX6B2, COX7A1, COX6C, COX7B2, COX8A, COX5A, COX8C, MT-CO2, MT-CO1, MT-CO3, ATP5F1D, ATP5F1B, ATP5PB, ATP5F1E, ATP5MC2, ATP5F1A, ATP5MC3, ATP5PF, ATP5MJ, ATP5MC1, ATP5F1C, ATP5MG, ATP5PD, ATP5ME, ATP5MK, MT-ATP6, MT-ATP8, ATP5MF, ATP5PO, UQCRC1, UQCR11, UQCRC2, UQCRB, UQCRQ, UQCRFS1, UQCRH, CYC1, UQCR10, MT-CYB, NDUFAB1, NDUFS1, NDUFB4, NDUFB2, NDUFB7, NDUFC1, NDUFS8, NDUFS7, NDUFB3, NDUFA8, NDUFA1, NDUFA5, NDUFA10, NDUFA2, NDUFB5, NDUFA9, NDUFB10, NDUFS6, NDUFB11, NDUFB9, NDUFC2, NDUFS2, NDUFV3, NDUFS4, NDUFB6, NDUFB8, NDUFV1, NDUFS5, NDUFA3, NDUFA11, NDUFV2, NDUFB1, NDUFA12, NDUFA6, NDUFA13, COXFA4, MT-ND6, MT-ND2, MT-ND5, MT-ND3, MT-ND4, MT-ND1, MT-ND4L, NDUFS3